Metabolic pathways - Mycolicibacterium brumae (part 2 of 5)
KEGG pathway mbrm01100
Organism: Mycolicibacterium brumae (Prokaryotes > Bacteria > Actinomycetota > Mycolicibacterium)
Derived from the reference map by orthology, which does not show that the pathway is active here.
Only part of this genome's gene assignments is listed here.

[Glycine cleavage system (module M00621, complete in this genome)]
4. From the substrate of step 2: Glycine + Tetrahydrofolate <=> Ammonia + 5,10-Methylenetetrahydrofolate. Glycine + Tetrahydrofolate + NAD+ <=> 5,10-Methylenetetrahydrofolate + Ammonia + CO2 + NADH + H+ (R01221, EC 1.4.1.27). Catalysed by glycine cleavage system P protein (glycine dehydrogenase): gcvP; dihydrolipoyl dehydrogenase: lpdA; glycine cleavage system T protein (aminomethyltransferase): gcvT; glycine cleavage system H protein: gcvH (L2Z93_001677).

[dTDP-L-Rha biosynthesis, Glc-1P => dTDP-L-Rha (module M00793, complete in this genome)]
1. D-Glucose 1-phosphate <=> dTDP-glucose. dTTP + D-Glucose 1-phosphate <=> Diphosphate + dTDP-glucose (R02328, EC 2.7.7.24). Catalysed by glucose-1-phosphate thymidylyltransferase: rfbA (L2Z93_003545).
2. dTDP-glucose <=> dTDP-4-oxo-6-deoxy-D-glucose. dTDP-glucose <=> dTDP-4-oxo-6-deoxy-D-glucose + H2O (R06513, EC 4.2.1.46). Catalysed by dTDP-glucose 4,6-dehydratase: rfbB (L2Z93_003197).
3. dTDP-4-oxo-6-deoxy-D-glucose <=> dTDP-4-dehydro-beta-L-rhamnose (R06514, EC 5.1.3.13). Catalysed by dTDP-4-dehydrorhamnose 3,5-epimerase: rfbC (L2Z93_003198).
4. dTDP-4-dehydro-beta-L-rhamnose <=> dTDP-L-rhamnose. dTDP-L-rhamnose + NADP+ <=> dTDP-4-dehydro-beta-L-rhamnose + NADPH + H+ (R02777, EC 1.1.1.133). Catalysed by dTDP-4-dehydrorhamnose reductase: rfbD (L2Z93_003011).

[Lipoic acid biosynthesis, plants and bacteria, octanoyl-ACP => dihydrolipoyl-E2/H (module M00881, complete in this genome)]
1. Octanoyl-[acp] <=> [Lipoyl-carrier protein E2]-N6-octanoyl-L-lysine. Octanoyl-[acp] + Lipoyl-carrier protein E2 <=> [Lipoyl-carrier protein E2]-N6-octanoyl-L-lysine + Acyl-carrier protein (R12427, EC 2.3.1.181). Catalysed by lipoyl(octanoyl) transferase: lipB (L2Z93_001385).
2. [Lipoyl-carrier protein E2]-N6-octanoyl-L-lysine <=> Enzyme N6-(dihydrolipoyl)lysine. [Lipoyl-carrier protein E2]-N6-octanoyl-L-lysine + [Fe-S] cluster scaffold protein carrying a [4Fe-4S]2+ cluster + 2 S-Adenosyl-L-methionine + 2 Reduced [2Fe-2S] ferredoxin + 8 H+ <=> Enzyme N6-(dihydrolipoyl)lysine + [Fe-S] cluster scaffold protein + 2 Hydrogen sulfide + 4 Fe2+ + 2 L-Methionine + 2 5'-Deoxyadenosine + 2 Oxidized [2Fe-2S] ferredoxin (R12423, EC 2.8.1.8). Catalysed by lipoyl synthase: lipA (L2Z93_001384).
3. From the substrate of step 1: Octanoyl-[acp] <=> [Glycine cleavage system H]-N6-octanoyl-L-lysine. Octanoyl-[acp] + Glycine cleavage system H <=> [Glycine cleavage system H]-N6-octanoyl-L-lysine + Acyl-carrier protein (R12428, EC 2.3.1.181). Catalysed by lipoyl(octanoyl) transferase: lipB.
4. [Glycine cleavage system H]-N6-octanoyl-L-lysine <=> Dihydrolipoylprotein. [Glycine cleavage system H]-N6-octanoyl-L-lysine + [Fe-S] cluster scaffold protein carrying a [4Fe-4S]2+ cluster + 2 S-Adenosyl-L-methionine + 2 Reduced [2Fe-2S] ferredoxin + 8 H+ <=> Dihydrolipoylprotein + [Fe-S] cluster scaffold protein + 2 Hydrogen sulfide + 4 Fe2+ + 2 L-Methionine + 2 5'-Deoxyadenosine + 2 Oxidized [2Fe-2S] ferredoxin (R12424, EC 2.8.1.8). Catalysed by lipoyl synthase: lipA.

[Serine biosynthesis, glycerate-3P => serine (module M00020, complete in this genome)]
1. 3-Phospho-D-glycerate <=> 3-Phosphonooxypyruvate. 3-Phospho-D-glycerate + NAD+ <=> 3-Phosphonooxypyruvate + NADH + H+ (R01513, EC 1.1.1.95). Catalysed by D-3-phosphoglycerate dehydrogenase / 2-oxoglutarate reductase: serA (L2Z93_001081).
2. 3-Phosphonooxypyruvate <=> O-Phospho-L-serine. O-Phospho-L-serine + 2-Oxoglutarate <=> 3-Phosphonooxypyruvate + L-Glutamate (R04173, EC 2.6.1.52). Catalysed by phosphoserine aminotransferase: serC (L2Z93_000615).
3. O-Phospho-L-serine <=> L-Serine. O-Phospho-L-serine + H2O <=> L-Serine + Orthophosphate (R00582, EC 3.1.3.3). Catalysed by phosphoserine phosphatase: serB (L2Z93_002644).

[Adenine ribonucleotide biosynthesis, IMP => ADP,ATP (module M00049, complete in this genome)]
1. IMP <=> N6-(1,2-Dicarboxyethyl)-AMP. GTP + IMP + L-Aspartate <=> GDP + Orthophosphate + N6-(1,2-Dicarboxyethyl)-AMP (R01135, EC 6.3.4.4). Catalysed by adenylosuccinate synthase: L2Z93_001792, L2Z93_003497.
2. N6-(1,2-Dicarboxyethyl)-AMP <=> AMP. N6-(1,2-Dicarboxyethyl)-AMP <=> Fumarate + AMP (R01083, EC 4.3.2.2). Catalysed by adenylosuccinate lyase: purB.
3. AMP => ADP. Reaction R00127 or R00333.
4. ADP <=> ATP. ATP + NDP <=> ADP + Nucleoside triphosphate (R00331, EC 2.7.4.6). Catalysed by nucleoside-diphosphate kinase: ndk.

[Pentose phosphate pathway, non-oxidative phase, fructose-6P => ribose-5P (module M00007, complete in this genome)]
1. D-Fructose 6-phosphate + D-Glyceraldehyde 3-phosphate <=> D-Erythrose 4-phosphate + D-Xylulose 5-phosphate. Reaction R01067.
2. D-Erythrose 4-phosphate + D-Fructose 6-phosphate <=> Sedoheptulose 7-phosphate + D-Glyceraldehyde 3-phosphate. Sedoheptulose 7-phosphate + D-Glyceraldehyde 3-phosphate <=> D-Erythrose 4-phosphate + D-Fructose 6-phosphate (R08575, EC 2.2.1.2). Catalysed by transaldolase: tal (L2Z93_002153).
3. Sedoheptulose 7-phosphate + D-Glyceraldehyde 3-phosphate <=> D-Ribose 5-phosphate + D-Xylulose 5-phosphate. Reaction R01641.
4. D-Xylulose 5-phosphate <=> D-Ribulose 5-phosphate. D-Ribulose 5-phosphate <=> D-Xylulose 5-phosphate (R01529, EC 5.1.3.1). Catalysed by ribulose-phosphate 3-epimerase: rpe (L2Z93_002177).
5. D-Ribulose 5-phosphate <=> D-Ribose 5-phosphate. D-Ribose 5-phosphate <=> D-Ribulose 5-phosphate (R01056, EC 5.3.1.6). Catalysed by ribose 5-phosphate isomerase B: L2Z93_002538.

[Dissimilatory nitrate reduction, nitrate => ammonia (module M00530, complete in this genome)]
1. Nitrate <=> Nitrite. Nitrite + Acceptor + H2O <=> Nitrate + Reduced acceptor (R00798, EC 1.7.99.-). Catalysed by nitrate reductase / nitrite oxidoreductase, beta subunit: narH (L2Z93_002342); nitrate reductase gamma subunit: narI (L2Z93_002340). Alternatively: Nitrate + Hydroquinone <=> Nitrite + Quinone + H2O (R09497, EC 1.7.5.1). Catalysed by nitrate reductase / nitrite oxidoreductase, beta subunit: narH; nitrate reductase gamma subunit: narI.
2. Nitrite <=> Ammonia. Ammonia + 3 NAD+ + 2 H2O <=> Nitrite + 3 NADH + 3 H+ (R00787, EC 1.7.1.15). Catalysed by nitrite reductase (NADH) large subunit: nirB (L2Z93_000969); nitrite reductase (NADH) small subunit: nirD (L2Z93_000970).

[Leucine biosynthesis, 2-oxoisovalerate => 2-oxoisocaproate (module M00432, complete in this genome)]
1. 3-Methyl-2-oxobutanoic acid + Acetyl-CoA <=> alpha-Isopropylmalate. alpha-Isopropylmalate + CoA <=> Acetyl-CoA + 3-Methyl-2-oxobutanoic acid + H2O (R01213, EC 2.3.3.13). Catalysed by 2-isopropylmalate synthase: leuA (L2Z93_000227).
2. alpha-Isopropylmalate => (2R,3S)-3-Isopropylmalate. alpha-Isopropylmalate <=> 2-Isopropylmaleate + H2O (R03968, EC 4.2.1.33). Catalysed by 3-isopropylmalate/(R)-2-methylmalate dehydratase large subunit: leuC (L2Z93_001095); 3-isopropylmalate/(R)-2-methylmalate dehydratase small subunit: leuD (L2Z93_001096). Then: (2R,3S)-3-Isopropylmalate <=> 2-Isopropylmaleate + H2O (R04001, EC 4.2.1.33). Catalysed by 3-isopropylmalate/(R)-2-methylmalate dehydratase large subunit: leuC; 3-isopropylmalate/(R)-2-methylmalate dehydratase small subunit: leuD.
3. (2R,3S)-3-Isopropylmalate <=> 4-Methyl-2-oxopentanoate. Reaction R04426 then R01652.

[Pyruvate oxidation, pyruvate => acetyl-CoA (module M00307, complete in this genome)]
1. Pyruvate + Thiamin diphosphate => 2-(alpha-Hydroxyethyl)thiamine diphosphate. Pyruvate + Thiamin diphosphate <=> 2-(alpha-Hydroxyethyl)thiamine diphosphate + CO2 (R00014, EC 1.2.4.1, 2.2.1.6). Catalysed by pyruvate dehydrogenase E1 component: aceE (L2Z93_001327); acetolactate synthase I/II/III large subunit: L2Z93_000395, L2Z93_001077, L2Z93_002852, L2Z93_003524; acetolactate synthase I/III small subunit: ilvN.
2. 2-(alpha-Hydroxyethyl)thiamine diphosphate + Enzyme N6-(lipoyl)lysine <=> [Dihydrolipoyllysine-residue acetyltransferase] S-acetyldihydrolipoyllysine + Thiamin diphosphate (R03270, EC 1.2.4.1). Catalysed by pyruvate dehydrogenase E1 component: aceE.
3. [Dihydrolipoyllysine-residue acetyltransferase] S-acetyldihydrolipoyllysine => Acetyl-CoA + Enzyme N6-(dihydrolipoyl)lysine. Acetyl-CoA + Enzyme N6-(dihydrolipoyl)lysine <=> CoA + [Dihydrolipoyllysine-residue acetyltransferase] S-acetyldihydrolipoyllysine (R02569, EC 2.3.1.12). Catalysed by pyruvate dehydrogenase E2 component (dihydrolipoyllysine-residue acetyltransferase): sucB (L2Z93_001387).
  Alternative to steps 1-3: Pyruvate <=> Acetyl-CoA. Pyruvate + CoA + NAD+ <=> Acetyl-CoA + CO2 + NADH + H+ (R00209, EC 1.2.1.104). Catalysed by pyruvate dehydrogenase E1 component: aceE; dihydrolipoyl dehydrogenase: lpdA; pyruvate dehydrogenase E2 component (dihydrolipoyllysine-residue acetyltransferase): sucB. Alternatively: 2 Reduced ferredoxin + Acetyl-CoA + CO2 + 2 H+ <=> 2 Oxidized ferredoxin + Pyruvate + CoA (R01196, EC 1.2.7.11). Catalysed by 2-oxoglutarate/2-oxoacid ferredoxin oxidoreductase subunit alpha: L2Z93_002483; 2-oxoglutarate/2-oxoacid ferredoxin oxidoreductase subunit beta: L2Z93_002482.
4. Enzyme N6-(dihydrolipoyl)lysine <=> Enzyme N6-(lipoyl)lysine. Reaction R07618 (lpdA), as in step 3 of module M00011.

[Glycogen biosynthesis, glucose-1P => glycogen/starch (module M00854, complete in this genome)]
1. D-Glucose 1-phosphate <=> UDP-glucose. Reaction R00289.
2. UDP-glucose <=> Amylose. UDP-glucose + Amylose <=> UDP + Amylose (R00292, EC 2.4.1.11). Catalysed by glycogen synthase: L2Z93_002629.
3. From the substrate of step 1: D-Glucose 1-phosphate <=> ADP-glucose. ATP + D-Glucose 1-phosphate <=> Diphosphate + ADP-glucose (R00948, EC 2.7.7.27). Catalysed by glucose-1-phosphate adenylyltransferase: glgC (L2Z93_000896).
4. ADP-glucose <=> Amylose. Reaction R02421.
5. Amylose <=> Starch (R02110, EC 2.4.1.18). Catalysed by 1,4-alpha-glucan branching enzyme: glgB (L2Z93_001028).

[Proline metabolism (module M00972, complete in this genome)]
1. L-Ornithine <=> L-Glutamate 5-semialdehyde. L-Ornithine + 2-Oxoglutarate <=> L-Glutamate 5-semialdehyde + L-Glutamate (R00667, EC 2.6.1.13). Catalysed by ornithine--oxo-acid transaminase: rocD (L2Z93_003258).
2. L-Glutamate 5-semialdehyde <=> (S)-1-Pyrroline-5-carboxylate. L-Glutamate 5-semialdehyde <=> (S)-1-Pyrroline-5-carboxylate + H2O (R03314). Non-enzymatic.
3. (S)-1-Pyrroline-5-carboxylate <=> L-Proline. L-Proline + NAD+ <=> (S)-1-Pyrroline-5-carboxylate + NADH + H+ (R01248, EC 1.5.1.2). Catalysed by pyrroline-5-carboxylate reductase: proC (L2Z93_003383). Alternatively: L-Proline + NADP+ <=> (S)-1-Pyrroline-5-carboxylate + NADPH + H+ (R01251, EC 1.5.1.2). Catalysed by pyrroline-5-carboxylate reductase: proC.
4. L-Proline <=> (S)-1-Pyrroline-5-carboxylate. Reaction R01253.

[Cysteine biosynthesis, serine => cysteine (module M00021, complete in this genome)]
1. L-Serine <=> O-Acetyl-L-serine. L-Serine + Acetyl-CoA <=> O-Acetyl-L-serine + CoA (R00586, EC 2.3.1.30). Catalysed by serine O-acetyltransferase: cysE (L2Z93_002439).
2. O-Acetyl-L-serine + Hydrogen sulfide <=> L-Cysteine. O-Acetyl-L-serine + Hydrogen sulfide <=> L-Cysteine + Acetate (R00897, EC 2.5.1.47). Catalysed by cysteine synthase: cysK (L2Z93_002438).

[Assimilatory sulfate reduction, sulfate => H2S (module M00176, complete in this genome)]
1. Sulfate <=> Adenylyl sulfate. ATP + Sulfate <=> Diphosphate + Adenylyl sulfate (R00529, EC 2.7.7.4). Catalysed by bifunctional enzyme CysN/CysC: cysC (L2Z93_000952); sulfate adenylyltransferase subunit 2: cysD (L2Z93_000951).
2. Adenylyl sulfate <=> 3'-Phosphoadenylyl sulfate. ATP + Adenylyl sulfate <=> ADP + 3'-Phosphoadenylyl sulfate (R00509, EC 2.7.1.25). Catalysed by bifunctional enzyme CysN/CysC: cysC.
3. 3'-Phosphoadenylyl sulfate <=> Sulfite. Reaction R02021.
4. Sulfite <=> Hydrogen sulfide. Reaction R00858 or R00859.

[Phosphate acetyltransferase-acetate kinase pathway, acetyl-CoA => acetate (module M00579, complete in this genome)]
1. Acetyl-CoA <=> Acetyl phosphate. Acetyl-CoA + Orthophosphate <=> CoA + Acetyl phosphate (R00230, EC 2.3.1.8). Catalysed by phosphate acetyltransferase: pta (L2Z93_003488).
2. Acetyl phosphate <=> Acetate. ATP + Acetate <=> ADP + Acetyl phosphate (R00315, EC 2.7.2.1). Catalysed by acetate kinase: L2Z93_003487.

[beta-Oxidation (module M00087, partly present)]
1. Palmitoyl-CoA <=> trans-Hexadec-2-enoyl-CoA. Palmitoyl-CoA + FAD <=> trans-Hexadec-2-enoyl-CoA + FADH2 (R01279, EC 1.3.3.6, 1.3.8.7). Catalysed by acyl-CoA oxidase: L2Z93_001272; acyl-CoA dehydrogenase: L2Z93_002178.
2. trans-Hexadec-2-enoyl-CoA <=> (S)-3-Hydroxyhexadecanoyl-CoA. (S)-3-Hydroxyhexadecanoyl-CoA <=> trans-Hexadec-2-enoyl-CoA + H2O (R04738, EC 4.2.1.17). Catalysed by enoyl-CoA hydratase: L2Z93_000780, L2Z93_002572, L2Z93_002641; 3-hydroxyacyl-CoA dehydrogenase / enoyl-CoA hydratase / 3-hydroxybutyryl-CoA epimerase: L2Z93_000591.
3. (S)-3-Hydroxyhexadecanoyl-CoA <=> 3-Oxopalmitoyl-CoA. (S)-3-Hydroxyhexadecanoyl-CoA + NAD+ <=> 3-Oxopalmitoyl-CoA + NADH + H+ (R04737, EC 1.1.1.35). Catalysed by 3-hydroxyacyl-CoA dehydrogenase / enoyl-CoA hydratase / 3-hydroxybutyryl-CoA epimerase: L2Z93_000591.
4. 3-Oxopalmitoyl-CoA <=> Tetradecanoyl-CoA + Acetyl-CoA. Reaction R03991.
5. Tetradecanoyl-CoA <=> trans-Tetradec-2-enoyl-CoA. Tetradecanoyl-CoA + FAD <=> trans-Tetradec-2-enoyl-CoA + FADH2 (R03990, EC 1.3.3.6, 1.3.8.7). Catalysed by acyl-CoA oxidase: L2Z93_001272; acyl-CoA dehydrogenase: L2Z93_002178.
6. trans-Tetradec-2-enoyl-CoA <=> (S)-3-Hydroxytetradecanoyl-CoA. (S)-3-Hydroxytetradecanoyl-CoA <=> trans-Tetradec-2-enoyl-CoA + H2O (R04740, EC 4.2.1.17). Catalysed by enoyl-CoA hydratase: L2Z93_000780, L2Z93_002572, L2Z93_002641; 3-hydroxyacyl-CoA dehydrogenase / enoyl-CoA hydratase / 3-hydroxybutyryl-CoA epimerase: L2Z93_000591.
7. (S)-3-Hydroxytetradecanoyl-CoA <=> 3-Oxotetradecanoyl-CoA. (S)-3-Hydroxytetradecanoyl-CoA + NAD+ <=> 3-Oxotetradecanoyl-CoA + NADH (R04739, EC 1.1.1.35). Catalysed by 3-hydroxyacyl-CoA dehydrogenase / enoyl-CoA hydratase / 3-hydroxybutyryl-CoA epimerase: L2Z93_000591.
8. 3-Oxotetradecanoyl-CoA <=> Lauroyl-CoA + Acetyl-CoA. Reaction R03858.
9. Lauroyl-CoA <=> 2-trans-Dodecenoyl-CoA. Lauroyl-CoA + FAD <=> 2-trans-Dodecenoyl-CoA + FADH2 (R03857, EC 1.3.3.6, 1.3.8.7). Catalysed by acyl-CoA oxidase: L2Z93_001272; acyl-CoA dehydrogenase: L2Z93_002178.
10. 2-trans-Dodecenoyl-CoA <=> (S)-3-Hydroxydodecanoyl-CoA. (S)-3-Hydroxydodecanoyl-CoA <=> 2-trans-Dodecenoyl-CoA + H2O (R04170, EC 4.2.1.17). Catalysed by enoyl-CoA hydratase: L2Z93_000780, L2Z93_002572, L2Z93_002641; 3-hydroxyacyl-CoA dehydrogenase / enoyl-CoA hydratase / 3-hydroxybutyryl-CoA epimerase: L2Z93_000591.
11. (S)-3-Hydroxydodecanoyl-CoA <=> 3-Oxododecanoyl-CoA. (S)-3-Hydroxydodecanoyl-CoA + NAD+ <=> 3-Oxododecanoyl-CoA + NADH + H+ (R04741, EC 1.1.1.35). Catalysed by 3-hydroxyacyl-CoA dehydrogenase / enoyl-CoA hydratase / 3-hydroxybutyryl-CoA epimerase: L2Z93_000591.
12. 3-Oxododecanoyl-CoA <=> Decanoyl-CoA + Acetyl-CoA. Reaction R04742.
13. Decanoyl-CoA <=> trans-Dec-2-enoyl-CoA. Decanoyl-CoA + FAD <=> trans-Dec-2-enoyl-CoA + FADH2 (R04754, EC 1.3.3.6, 1.3.8.7). Catalysed by acyl-CoA oxidase: L2Z93_001272; acyl-CoA dehydrogenase: L2Z93_002178.
14. trans-Dec-2-enoyl-CoA <=> (S)-Hydroxydecanoyl-CoA. (S)-Hydroxydecanoyl-CoA <=> trans-Dec-2-enoyl-CoA + H2O (R04744, EC 4.2.1.17). Catalysed by enoyl-CoA hydratase: L2Z93_000780, L2Z93_002572, L2Z93_002641; 3-hydroxyacyl-CoA dehydrogenase / enoyl-CoA hydratase / 3-hydroxybutyryl-CoA epimerase: L2Z93_000591.
15. (S)-Hydroxydecanoyl-CoA <=> 3-Oxodecanoyl-CoA. Reaction R04743.
16. 3-Oxodecanoyl-CoA <=> Octanoyl-CoA + Acetyl-CoA. Reaction R03778.
17. Octanoyl-CoA <=> trans-Oct-2-enoyl-CoA. Octanoyl-CoA + FAD <=> trans-Oct-2-enoyl-CoA + FADH2 (R03777, EC 1.3.3.6, 1.3.8.7). Catalysed by acyl-CoA oxidase: L2Z93_001272; acyl-CoA dehydrogenase: L2Z93_002178.
18. trans-Oct-2-enoyl-CoA <=> (S)-3-Hydroxyoctanoyl-CoA. (S)-3-Hydroxyoctanoyl-CoA <=> trans-Oct-2-enoyl-CoA + H2O (R04746, EC 4.2.1.17). Catalysed by enoyl-CoA hydratase: L2Z93_000780, L2Z93_002572, L2Z93_002641; 3-hydroxyacyl-CoA dehydrogenase / enoyl-CoA hydratase / 3-hydroxybutyryl-CoA epimerase: L2Z93_000591.
19. (S)-3-Hydroxyoctanoyl-CoA <=> 3-Oxooctanoyl-CoA. (S)-3-Hydroxyoctanoyl-CoA + NAD+ <=> 3-Oxooctanoyl-CoA + NADH + H+ (R04745, EC 1.1.1.35). Catalysed by 3-hydroxyacyl-CoA dehydrogenase / enoyl-CoA hydratase / 3-hydroxybutyryl-CoA epimerase: L2Z93_000591.
20. 3-Oxooctanoyl-CoA <=> Hexanoyl-CoA + Acetyl-CoA. Reaction R04747.
21. Hexanoyl-CoA <=> trans-Hex-2-enoyl-CoA. Hexanoyl-CoA + FAD <=> trans-Hex-2-enoyl-CoA + FADH2 (R04751, EC 1.3.3.6, 1.3.8.7). Catalysed by acyl-CoA oxidase: L2Z93_001272; acyl-CoA dehydrogenase: L2Z93_002178.
22. trans-Hex-2-enoyl-CoA <=> (S)-Hydroxyhexanoyl-CoA. (S)-Hydroxyhexanoyl-CoA <=> trans-Hex-2-enoyl-CoA + H2O (R04749, EC 4.2.1.17). Catalysed by enoyl-CoA hydratase: L2Z93_000780, L2Z93_002572, L2Z93_002641; 3-hydroxyacyl-CoA dehydrogenase / enoyl-CoA hydratase / 3-hydroxybutyryl-CoA epimerase: L2Z93_000591.
23. (S)-Hydroxyhexanoyl-CoA <=> 3-Oxohexanoyl-CoA. (S)-Hydroxyhexanoyl-CoA + NAD+ <=> 3-Oxohexanoyl-CoA + NADH + H+ (R04748, EC 1.1.1.35). Catalysed by 3-hydroxyacyl-CoA dehydrogenase / enoyl-CoA hydratase / 3-hydroxybutyryl-CoA epimerase: L2Z93_000591.
24. 3-Oxohexanoyl-CoA <=> Butanoyl-CoA + Acetyl-CoA. Acetyl-CoA + Butanoyl-CoA <=> CoA + 3-Oxohexanoyl-CoA (R01177, EC 2.3.1.9). Catalysed by acetyl-CoA C-acetyltransferase: L2Z93_000590, L2Z93_000784, L2Z93_001025, L2Z93_003612.
25. Butanoyl-CoA <=> Crotonoyl-CoA. Butanoyl-CoA + FAD <=> FADH2 + Crotonoyl-CoA (R01175, EC 1.3.3.6, 1.3.8.7). Catalysed by acyl-CoA oxidase: L2Z93_001272; acyl-CoA dehydrogenase: L2Z93_002178.
26. Crotonoyl-CoA <=> (S)-3-Hydroxybutanoyl-CoA. (S)-3-Hydroxybutanoyl-CoA <=> Crotonoyl-CoA + H2O (R03026, EC 4.2.1.17). Catalysed by enoyl-CoA hydratase: L2Z93_000780, L2Z93_002572, L2Z93_002641; 3-hydroxyacyl-CoA dehydrogenase / enoyl-CoA hydratase / 3-hydroxybutyryl-CoA epimerase: L2Z93_000591.
27. (S)-3-Hydroxybutanoyl-CoA <=> Acetoacetyl-CoA. (S)-3-Hydroxybutanoyl-CoA + NAD+ <=> Acetoacetyl-CoA + NADH + H+ (R01975, EC 1.1.1.35). Catalysed by 3-hydroxyacyl-CoA dehydrogenase / enoyl-CoA hydratase / 3-hydroxybutyryl-CoA epimerase: L2Z93_000591.
28. Acetoacetyl-CoA <=> Acetyl-CoA. 2 Acetyl-CoA <=> CoA + Acetoacetyl-CoA (R00238, EC 2.3.1.9). Catalysed by acetyl-CoA C-acetyltransferase: L2Z93_000590, L2Z93_000784, L2Z93_001025, L2Z93_003612.

[Tetrahydrofolate biosynthesis, GTP => THF (module M00126, partly present)]
1. GTP <=> Formamidopyrimidine nucleoside triphosphate. GTP + H2O <=> Formamidopyrimidine nucleoside triphosphate (R00428, EC 3.5.4.16). Catalysed by GTP cyclohydrolase IA: folE (L2Z93_000337).
2. Formamidopyrimidine nucleoside triphosphate <=> 2,5-Diaminopyrimidine nucleoside triphosphate. Formamidopyrimidine nucleoside triphosphate + H2O <=> 2,5-Diaminopyrimidine nucleoside triphosphate + Formate (R05046, EC 3.5.4.16). Catalysed by GTP cyclohydrolase IA: folE.
3. 2,5-Diaminopyrimidine nucleoside triphosphate <=> 2,5-Diamino-6-(5'-triphosphoryl-3',4'-trihydroxy-2'-oxopentyl)-amino-4-oxopyrimidine (R05048, EC 3.5.4.16). Catalysed by GTP cyclohydrolase IA: folE.
4. 2,5-Diamino-6-(5'-triphosphoryl-3',4'-trihydroxy-2'-oxopentyl)-amino-4-oxopyrimidine <=> 7,8-Dihydroneopterin 3'-triphosphate. 7,8-Dihydroneopterin 3'-triphosphate + H2O <=> 2,5-Diamino-6-(5'-triphosphoryl-3',4'-trihydroxy-2'-oxopentyl)-amino-4-oxopyrimidine (R04639, EC 3.5.4.16). Catalysed by GTP cyclohydrolase IA: folE.
5. 7,8-Dihydroneopterin 3'-triphosphate <=> Dihydroneopterin phosphate. Reaction R04638.
6. Dihydroneopterin phosphate <=> 7,8-Dihydroneopterin. Reaction R04621.
7. 7,8-Dihydroneopterin <=> 6-(Hydroxymethyl)-7,8-dihydropterin. 7,8-Dihydroneopterin <=> Glycolaldehyde + 6-(Hydroxymethyl)-7,8-dihydropterin (R03504, EC 4.1.2.25). Catalysed by 7,8-dihydroneopterin aldolase/epimerase/oxygenase: folB (L2Z93_000339).
8. 6-(Hydroxymethyl)-7,8-dihydropterin <=> 6-Hydroxymethyl-7,8-dihydropterin diphosphate. ATP + 6-(Hydroxymethyl)-7,8-dihydropterin <=> AMP + 6-Hydroxymethyl-7,8-dihydropterin diphosphate (R03503, EC 2.7.6.3). Catalysed by 2-amino-4-hydroxy-6-hydroxymethyldihydropteridine diphosphokinase: folK (L2Z93_000340).
9. From the product of step 7: 6-(Hydroxymethyl)-7,8-dihydropterin <=> Dihydropteroate. 6-(Hydroxymethyl)-7,8-dihydropterin + 4-Aminobenzoate <=> Dihydropteroate + H2O (R03066, EC 2.5.1.15). Catalysed by dihydropteroate synthase: folP (L2Z93_000338).
10. From the product of step 8: 6-Hydroxymethyl-7,8-dihydropterin diphosphate <=> Dihydropteroate. 6-Hydroxymethyl-7,8-dihydropterin diphosphate + 4-Aminobenzoate <=> Diphosphate + Dihydropteroate (R03067, EC 2.5.1.15). Catalysed by dihydropteroate synthase: folP.
11. Dihydropteroate <=> Dihydrofolate. ATP + Dihydropteroate + L-Glutamate <=> ADP + Orthophosphate + Dihydrofolate (R02237, EC 6.3.2.12, 6.3.2.17). Catalysed by dihydrofolate synthase / folylpolyglutamate synthase: L2Z93_002476.
12. Dihydrofolate <=> Tetrahydrofolate. Reaction R00936 or R00939.

[Riboflavin biosynthesis, plants and bacteria, GTP => riboflavin/FMN/FAD (module M00125, partly present)]
1. GTP <=> 2,5-Diamino-6-(5-phospho-D-ribosylamino)pyrimidin-4(3H)-one. GTP + 4 H2O <=> Formate + 2,5-Diamino-6-(5-phospho-D-ribosylamino)pyrimidin-4(3H)-one + 2 Orthophosphate (R00425, EC 3.5.4.25). Catalysed by 3,4-dihydroxy 2-butanone 4-phosphate synthase / GTP cyclohydrolase II: L2Z93_002171.
2. 2,5-Diamino-6-(5-phospho-D-ribosylamino)pyrimidin-4(3H)-one <=> 5-Amino-6-(5'-phosphoribosylamino)uracil. 2,5-Diamino-6-(5-phospho-D-ribosylamino)pyrimidin-4(3H)-one + H2O <=> 5-Amino-6-(5'-phosphoribosylamino)uracil + Ammonia (R03459, EC 3.5.4.26). Catalysed by diaminohydroxyphosphoribosylaminopyrimidine deaminase / 5-amino-6-(5-phosphoribosylamino)uracil reductase: ribD (L2Z93_002176).
3. 5-Amino-6-(5'-phosphoribosylamino)uracil <=> 5-Amino-6-(5'-phospho-D-ribitylamino)uracil. 5-Amino-6-(5'-phospho-D-ribitylamino)uracil + NADP+ <=> 5-Amino-6-(5'-phosphoribosylamino)uracil + NADPH + H+ (R03458, EC 1.1.1.193). Catalysed by diaminohydroxyphosphoribosylaminopyrimidine deaminase / 5-amino-6-(5-phosphoribosylamino)uracil reductase: ribD.
4. 5-Amino-6-(5'-phospho-D-ribitylamino)uracil <=> 5-Amino-6-(1-D-ribitylamino)uracil. Reaction R07280.
5. New starting compound: D-Ribulose 5-phosphate <=> L-3,4-Dihydroxybutan-2-one 4-phosphate. D-Ribulose 5-phosphate <=> L-3,4-Dihydroxybutan-2-one 4-phosphate + Formate (R07281, EC 4.1.99.12). Catalysed by 3,4-dihydroxy 2-butanone 4-phosphate synthase / GTP cyclohydrolase II: L2Z93_002171.
6. 5-Amino-6-(1-D-ribitylamino)uracil + L-3,4-Dihydroxybutan-2-one 4-phosphate <=> 6,7-Dimethyl-8-(D-ribityl)lumazine. 5-Amino-6-(1-D-ribitylamino)uracil + L-3,4-Dihydroxybutan-2-one 4-phosphate <=> 6,7-Dimethyl-8-(D-ribityl)lumazine + 2 H2O + Orthophosphate (R04457, EC 2.5.1.78). Catalysed by 6,7-dimethyl-8-ribityllumazine synthase: ribH (L2Z93_002170).
7. 6,7-Dimethyl-8-(D-ribityl)lumazine <=> Riboflavin. 2 6,7-Dimethyl-8-(D-ribityl)lumazine <=> Riboflavin + 5-Amino-6-(1-D-ribitylamino)uracil (R00066, EC 2.5.1.9). Catalysed by riboflavin synthase: L2Z93_002172.
8. Riboflavin <=> FMN. ATP + Riboflavin <=> ADP + FMN (R00549, EC 2.7.1.26). Catalysed by riboflavin kinase / FMN adenylyltransferase: L2Z93_002406.
9. FMN <=> FAD. ATP + FMN <=> Diphosphate + FAD (R00161, EC 2.7.7.2). Catalysed by riboflavin kinase / FMN adenylyltransferase: L2Z93_002406.

[C5 isoprenoid biosynthesis, non-mevalonate pathway (module M00096, partly present)]
1. D-Glyceraldehyde 3-phosphate + Pyruvate <=> 1-Deoxy-D-xylulose 5-phosphate. Pyruvate + D-Glyceraldehyde 3-phosphate <=> 1-Deoxy-D-xylulose 5-phosphate + CO2 (R05636, EC 2.2.1.7). Catalysed by 1-deoxy-D-xylulose-5-phosphate synthase: dxs (L2Z93_002296).
2. 1-Deoxy-D-xylulose 5-phosphate <=> 2-C-Methyl-D-erythritol 4-phosphate. 2-C-Methyl-D-erythritol 4-phosphate + NADP+ <=> 1-Deoxy-D-xylulose 5-phosphate + NADPH + H+ (R05688, EC 1.1.1.267). Catalysed by 1-deoxy-D-xylulose-5-phosphate reductoisomerase: dxr (L2Z93_001173).
3. 2-C-Methyl-D-erythritol 4-phosphate <=> 4-(Cytidine 5'-diphospho)-2-C-methyl-D-erythritol. 2-C-Methyl-D-erythritol 4-phosphate + CTP <=> 4-(Cytidine 5'-diphospho)-2-C-methyl-D-erythritol + Diphosphate (R05633, EC 2.7.7.60). Catalysed by 2-C-methyl-D-erythritol 4-phosphate cytidylyltransferase: ispD (L2Z93_000372).
4. 4-(Cytidine 5'-diphospho)-2-C-methyl-D-erythritol <=> 2-Phospho-4-(cytidine 5'-diphospho)-2-C-methyl-D-erythritol. 4-(Cytidine 5'-diphospho)-2-C-methyl-D-erythritol + ATP <=> 2-Phospho-4-(cytidine 5'-diphospho)-2-C-methyl-D-erythritol + ADP (R05634, EC 2.7.1.148). Catalysed by 4-diphosphocytidyl-2-C-methyl-D-erythritol kinase: L2Z93_000730.
5. 2-Phospho-4-(cytidine 5'-diphospho)-2-C-methyl-D-erythritol <=> 2-C-Methyl-D-erythritol 2,4-cyclodiphosphate. 2-Phospho-4-(cytidine 5'-diphospho)-2-C-methyl-D-erythritol <=> 2-C-Methyl-D-erythritol 2,4-cyclodiphosphate + CMP (R05637, EC 4.6.1.12). Catalysed by 2-C-methyl-D-erythritol 2,4-cyclodiphosphate synthase: ispF (L2Z93_000373).
6. 2-C-Methyl-D-erythritol 2,4-cyclodiphosphate <=> 1-Hydroxy-2-methyl-2-butenyl 4-diphosphate. 2-C-Methyl-D-erythritol 2,4-cyclodiphosphate + 2 Reduced ferredoxin <=> 1-Hydroxy-2-methyl-2-butenyl 4-diphosphate + H2O + 2 Oxidized ferredoxin (R08689, EC 1.17.7.1). Catalysed by (E)-4-hydroxy-3-methylbut-2-enyl-diphosphate synthase: ispG (L2Z93_001175). Alternatively: 1-Hydroxy-2-methyl-2-butenyl 4-diphosphate + H2O + Oxidized flavodoxin <=> 2-C-Methyl-D-erythritol 2,4-cyclodiphosphate + Reduced flavodoxin (R10859, EC 1.17.7.3). Catalysed by (E)-4-hydroxy-3-methylbut-2-enyl-diphosphate synthase: ispG.
7. 1-Hydroxy-2-methyl-2-butenyl 4-diphosphate <=> Isopentenyl diphosphate. 1-Hydroxy-2-methyl-2-butenyl 4-diphosphate + 2 Reduced ferredoxin + 2 H+ <=> Isopentenyl diphosphate + 2 Oxidized ferredoxin + H2O (R05884, EC 1.17.7.4). Catalysed by 4-hydroxy-3-methylbut-2-en-1-yl diphosphate reductase: L2Z93_000818.
8. Isopentenyl diphosphate <=> Dimethylallyl diphosphate. Reaction R01123.

[Leucine degradation, leucine => acetoacetate + acetyl-CoA (module M00036, partly present)]
1. L-Leucine <=> 4-Methyl-2-oxopentanoate. L-Leucine + 2-Oxoglutarate <=> 4-Methyl-2-oxopentanoate + L-Glutamate (R01090, EC 2.6.1.42). Catalysed by branched-chain amino acid aminotransferase: L2Z93_001391.
2. 4-Methyl-2-oxopentanoate + Enzyme N6-(lipoyl)lysine => [Dihydrolipoyllysine-residue (2-methylpropanoyl)transferase] S-(3-methylbutanoyl)dihydrolipoyllysine. 4-Methyl-2-oxopentanoate + Thiamin diphosphate <=> 3-Methyl-1-hydroxybutyl-ThPP + CO2 (R07601, EC 1.2.4.4). Catalysed by 2-oxoisovalerate dehydrogenase E1 component subunit alpha: pdhA (L2Z93_002575). Then: 3-Methyl-1-hydroxybutyl-ThPP + Enzyme N6-(lipoyl)lysine <=> [Dihydrolipoyllysine-residue (2-methylpropanoyl)transferase] S-(3-methylbutanoyl)dihydrolipoyllysine + Thiamin diphosphate (R07602, EC 1.2.4.4). Catalysed by 2-oxoisovalerate dehydrogenase E1 component subunit alpha: pdhA.
3. [Dihydrolipoyllysine-residue (2-methylpropanoyl)transferase] S-(3-methylbutanoyl)dihydrolipoyllysine <=> 3-Methylbutanoyl-CoA + Enzyme N6-(dihydrolipoyl)lysine. Reaction R04097.
4. Enzyme N6-(dihydrolipoyl)lysine <=> Enzyme N6-(lipoyl)lysine. Reaction R07618 (lpdA), as in step 3 of module M00011.
5. From the product of step 3: 3-Methylbutanoyl-CoA <=> 3-Methylcrotonyl-CoA. 3-Methylbutanoyl-CoA + FAD <=> 3-Methylcrotonyl-CoA + FADH2 (R04095, EC 1.3.8.7). Catalysed by acyl-CoA dehydrogenase: L2Z93_002178.
6. 3-Methylcrotonyl-CoA <=> 3-Methylglutaconyl-CoA. ATP + 3-Methylcrotonyl-CoA + HCO3- <=> ADP + Orthophosphate + 3-Methylglutaconyl-CoA (R04138, EC 6.4.1.4). Catalysed by 3-methylcrotonyl-CoA carboxylase alpha subunit: L2Z93_002579.
7. 3-Methylglutaconyl-CoA <=> (S)-3-Hydroxy-3-methylglutaryl-CoA. Reaction R02085.
8. (S)-3-Hydroxy-3-methylglutaryl-CoA <=> Acetoacetate. (S)-3-Hydroxy-3-methylglutaryl-CoA <=> Acetyl-CoA + Acetoacetate (R01360, EC 4.1.3.4). Catalysed by hydroxymethylglutaryl-CoA lyase: L2Z93_002750.

[Siroheme biosynthesis, glutamyl-tRNA => siroheme (module M00846, partly present)]
1. L-Glutamyl-tRNA(Glu) <=> (S)-4-Amino-5-oxopentanoate. Reaction R04109.
2. (S)-4-Amino-5-oxopentanoate <=> 5-Aminolevulinate. 5-Aminolevulinate <=> (S)-4-Amino-5-oxopentanoate (R02272, EC 5.4.3.8). Catalysed by glutamate-1-semialdehyde 2,1-aminomutase: hemL (L2Z93_003362).
3. 5-Aminolevulinate <=> Porphobilinogen. 2 5-Aminolevulinate <=> Porphobilinogen + 2 H2O (R00036, EC 4.2.1.24). Catalysed by porphobilinogen synthase: hemB (L2Z93_003372).
4. Porphobilinogen <=> Hydroxymethylbilane. 4 Porphobilinogen + H2O <=> Hydroxymethylbilane + 4 Ammonia (R00084, EC 2.5.1.61). Catalysed by hydroxymethylbilane synthase: hemC (L2Z93_003374).
5. Hydroxymethylbilane <=> Uroporphyrinogen III. Hydroxymethylbilane <=> Uroporphyrinogen III + H2O (R03165, EC 4.2.1.75). Catalysed by uroporphyrinogen-III synthase: L2Z93_000972; uroporphyrinogen III methyltransferase / synthase: L2Z93_003373.
6. Uroporphyrinogen III <=> Precorrin 2. 2 S-Adenosyl-L-methionine + Uroporphyrinogen III <=> 2 S-Adenosyl-L-homocysteine + Precorrin 2 (R03194, EC 2.1.1.107). Catalysed by uroporphyrin-III C-methyltransferase / precorrin-2 dehydrogenase / sirohydrochlorin ferrochelatase: cobA (L2Z93_001190); uroporphyrinogen III methyltransferase / synthase: L2Z93_003373.
7. Precorrin 2 <=> Sirohydrochlorin. Precorrin 2 + NAD+ <=> Sirohydrochlorin + NADH + H+ (R03947, EC 1.3.1.76). Catalysed by uroporphyrin-III C-methyltransferase / precorrin-2 dehydrogenase / sirohydrochlorin ferrochelatase: cobA.
8. Sirohydrochlorin <=> Siroheme. Siroheme + 2 H+ <=> Fe2+ + Sirohydrochlorin (R02864, EC 4.99.1.4). Catalysed by uroporphyrin-III C-methyltransferase / precorrin-2 dehydrogenase / sirohydrochlorin ferrochelatase: cobA.

[Cobalamin biosynthesis, aerobic, uroporphyrinogen III => precorrin 2 => cobyrinate a,c-diamide (module M00925, partly present)]
1. Uroporphyrinogen III <=> Precorrin 2. Reaction R03194 (cobA, L2Z93_003373), as in step 6 of module M00846.
2. Precorrin 2 <=> Precorrin 3A. Reaction R03948.
3. Precorrin 3A <=> Precorrin 3B. Precorrin 3A + Oxygen + NADH + H+ <=> Precorrin 3B + NAD+ + H2O (R05217, EC 1.14.13.83). Catalysed by precorrin-3B synthase: cobG (L2Z93_001636).
4. Precorrin 3B <=> Precorrin 4. Reaction R05180.
5. Precorrin 4 <=> Precorrin 5. S-Adenosyl-L-methionine + Precorrin 4 <=> S-Adenosyl-L-homocysteine + Precorrin 5 (R05181, EC 2.1.1.133). Catalysed by precorrin-4/cobalt-precorrin-4 C11-methyltransferase: cobM (L2Z93_001606).
6. Precorrin 5 <=> Precorrin 6X. Precorrin 6X + Acetate + S-Adenosyl-L-homocysteine <=> Precorrin 5 + S-Adenosyl-L-methionine + H2O (R05219, EC 2.1.1.152). Catalysed by precorrin-6A synthase: cobF (L2Z93_000658).
7. Precorrin 6X <=> Precorrin 6Y. Reaction R05150.
8. Precorrin 6Y <=> Precorrin 8X. 2 S-Adenosyl-L-methionine + Precorrin 6Y <=> 2 S-Adenosyl-L-homocysteine + Precorrin 8X + CO2 (R05149, EC 2.1.1.132). Catalysed by precorrin-6B C5,15-methyltransferase / cobalt-precorrin-6B C5,C15-methyltransferase: cbiE (L2Z93_001605).
9. Precorrin 8X <=> Hydrogenobyrinate. Reaction R05177.
10. Hydrogenobyrinate <=> Hydrogenobyrinate a,c diamide. Hydrogenobyrinate + 2 L-Glutamine + 2 ATP + 2 H2O <=> Hydrogenobyrinate a,c diamide + 2 Orthophosphate + 2 L-Glutamate + 2 ADP (R05224, EC 6.3.5.9). Catalysed by cobyrinic acid a,c-diamide synthase: L2Z93_001189.
